bacterial bioluminescence in an organism or community that the file does not name
Subsystem of C_symbiosum (DriesClose/Validation-PaRMMoSaHN), a genome-scale metabolic model of an organism or community that the file does not name. It holds 20 reactions and 2 genes.

reaction | equation | compartment | EC | gene rule | PMID
rxn00943_c0: Palmitoyl-CoA hydrolase | H2O + Palmitoyl-CoA -> H+ + CoA + Palmitate | cytosol | 3.1.2.2 | - | -
rxn06556_c0: Dodecanoyl-[acyl-carrier-protein] hydrolase | H2O + Dodecanoyl-ACP -> H+ + ACP + ddca | cytosol | 3.1.2.21 | NOEMGP_01235 or NOEMGP_14025 | -
rxn08433_c0: fatty-acyl-ACP hydrolase | H2O + Decanoyl-ACP -> H+ + ACP + Decanoate | cytosol | 3.1.2.14 | - | -
rxn08434_c0: fatty-acyl-ACP hydrolase | H2O + Myristoyl-ACP -> H+ + ACP + Myristic acid | cytosol | 3.1.2.14 | - | -
rxn08438_c0: fatty-acyl-ACP hydrolase | H2O + Octanoyl-ACP -> H+ + ACP + octanoate | cytosol | 3.1.2.14 | - | -
rxn08439_c0: decanoyl-CoA hydrolase | H2O + Decanoyl-CoA -> H+ + CoA + Decanoate | cytosol | 3.1.2.2 | - | -
rxn08440_c0: lauroyl-CoA hydrolase | H2O + Lauroyl-CoA -> H+ + CoA + ddca | cytosol | 3.1.2.2 | - | -
rxn08441_c0: myristoyl-CoA hydrolase | H2O + Myristoyl-CoA -> H+ + CoA + Myristic acid | cytosol | 3.1.2.2 | - | -
rxn08444_c0: Stearoyl-CoA hydrolase | H2O + strcoa -> H+ + CoA + ocdca | cytosol | 3.1.2.2 | - | -
rxn09456_c0: fatty-acyl-ACP hydrolase | H2O + Octadecanoyl-ACP -> H+ + ACP + ocdca | cytosol | 3.1.2.14 | - | -
rxn11710_c0: Icosanoyl-CoA hydrolase | H2O + Icosanoyl-CoA -> 2 H+ + CoA + Arachidic acid | cytosol | 3.1.2.2 | - | -
rxn11711_c0: Oleoyl-CoA hydrolase | H2O + Oleoyl-CoA -> H+ + CoA + Oleate | cytosol | 3.1.2.2 | - | -
rxn11712_c0: Linoleoyl-CoA hydrolase | H2O + Linoleoyl-CoA -> 2 H+ + CoA + Linoleate | cytosol | 3.1.2.2 | - | -
rxn11713_c0: rxn11713 | H2O + alpha-Linolenoyl-CoA -> 2 H+ + CoA + Linolenate | cytosol | 3.1.2.2 | - | -
rxn11714_c0: rxn11714 | H2O + (5Z,8Z,11Z,14Z,17Z)-Icosapentaenoyl-CoA -> 2 H+ + CoA + Eicosapentaenoic acid | cytosol | 3.1.2.2 | - | -
rxn11715_c0: rxn11715 | H2O + (4Z,7Z,10Z,13Z,16Z,19Z)-Docosahexaenoyl-CoA -> 2 H+ + CoA + Docosahexaenoic acid | cytosol | 3.1.2.2 | - | -
rxn11716_c0: rxn11716 | H2O + gamma-Linolenoyl-CoA -> 2 H+ + CoA + Gamolenic acid | cytosol | 3.1.2.2 | - | -
rxn11717_c0: rxn11717 | H2O + 8,11,14-Icosatrienoyl-CoA -> 2 H+ + CoA + 8,11,14-Icosatrienoate | cytosol | 3.1.2.2 | - | -
rxn11718_c0: rxn11718 | H2O + Arachidonyl-CoA -> 2 H+ + CoA + Arachidonate | cytosol | 3.1.2.2 | - | -
rxn34724_c0: RXN-9548 | H2O + Stearoyl-[acyl-carrier protein] -> H+ + ACP + ocdca | cytosol | 3.1.2.14 | - | -